Pathway: Bacterial secretion system - Kosakonia sp. CCTCC M2018092
KEGG pathway kot03070
Organism: Kosakonia sp. CCTCC M2018092 (Prokaryotes > Bacteria > Enterobacteria > Kosakonia)
Genes are placed on KEGG's reference pathway by orthology. The organism may not use every step.
Class: Environmental Information Processing > Membrane transport

[Genes]
  tolC (EH164_03010): outer membrane channel protein TolC [K12340]
  EH164_22320: type III secretion system needle protein SsaG [K03221]
  EH164_10300: EscC/YscC/HrcC family type III secretion system outer membrane ring protein [K03219]
  EH164_22425: EscC/YscC/HrcC family type III secretion system outer membrane ring protein [K03219]
  EH164_10370: YopN family type III secretion system gatekeeper subunit [K04058]
  EH164_10280: EscJ/YscJ/HrcJ family type III secretion inner membrane ring protein [K03222]
  ssaJ (EH164_22335): EscJ/YscJ/HrcJ family type III secretion inner membrane ring protein SsaJ [K03222]
  EH164_10335: EscR/YscR/HrcR family type III secretion system export apparatus protein [K03226]
  EH164_22385: EscR/YscR/HrcR family type III secretion system export apparatus protein [K03226]
  EH164_10330: EscS/YscS/HrcS family type III secretion system export apparatus protein [K03227]
  EH164_22390: EscS/YscS/HrcS family type III secretion system export apparatus protein [K03227]
  EH164_22395: EscT/YscT/HrcT family type III secretion system export apparatus protein [K03228]
  EH164_10325: EscT/YscT/HrcT family type III secretion system export apparatus protein [K03228]
  EH164_22400: EscU/YscU/HrcU family type III secretion system export apparatus switch protein [K03229]
  EH164_10320: EscU/YscU/HrcU family type III secretion system export apparatus switch protein [K03229]
  EH164_10365: EscV/YscV/HrcV family type III secretion system export apparatus protein [K03230]
  EH164_22360: EscV/YscV/HrcV family type III secretion system export apparatus protein [K03230]
  EH164_10355: EscN/YscN/HrcN family type III secretion system ATPase [K03224; EC 7.4.2.8]
  EH164_22365: EscN/YscN/HrcN family type III secretion system ATPase [K03224; EC 7.4.2.8]
  EH164_10340: aldolase [K03225]
  EH164_22380: YscQ/HrcQ family type III secretion apparatus protein [K03225]
  EH164_10290: HrpE/YscL family type III secretion apparatus protein [K03223]
  EH164_17165: type II secretion system protein GspD [K02453]
  EH164_17195: type II secretion system F family protein [K02455]
  EH164_17155: prepilin-type N-terminal cleavage/methylation domain-containing protein [K02456]
  EH164_17160: type II secretion system protein [K02456]
  gspG (EH164_17210): type II secretion system protein GspG [K02456]
  EH164_17190: type II/IV secretion system protein [K02454; EC 7.4.2.8]
  secD (EH164_17250): protein translocase subunit SecD [K03072]
  secF (EH164_17245): protein translocase subunit SecF [K03074]
  EH164_21150: protein translocase subunit SecE [K03073]
  secG (EH164_02530): preprotein translocase subunit SecG [K03075]
  EH164_01975: protein translocase subunit SecY [K03076]
  yajC (EH164_17255): preprotein translocase subunit YajC [K03210]
  yidC (EH164_22515): membrane protein insertase YidC [K03217]
  secA (EH164_18530): preprotein translocase subunit SecA [K03070; EC 7.4.2.8]
  secM (EH164_18535): secA regulator SecM [K13301]
  ftsY (EH164_01350): signal recognition particle-docking protein FtsY [K03110]
  secB (EH164_00605): protein-export chaperone SecB [K03071]
  EH164_05235: signal recognition particle protein [K03106; EC 3.6.5.4]
  tatA (EH164_21305): Sec-independent protein translocase subunit TatA [K03116]
  tatB (EH164_21300): Sec-independent protein translocase subunit TatB [K03117]
  tatC (EH164_21295): Sec-independent protein translocase subunit TatC [K03118]
  tatE (EH164_16045): twin-arginine translocase subunit TatE [K03425]
  tssI (EH164_09915): type VI secretion system tip protein VgrG [K11904]
  tssI (EH164_09975): type VI secretion system tip protein VgrG [K11904]
  tssI (EH164_01145): type VI secretion system tip protein VgrG [K11904]
  EH164_09850: type VI secretion system tube protein Hcp [K11903]
  tssJ (EH164_09805): type VI secretion system lipoprotein TssJ [K11906]
  tssM (EH164_09820): type VI secretion system membrane subunit TssM [K11891]
  EH164_09815: DotU family type VI secretion system protein [K11892]
  tssH (EH164_09900): type VI secretion system ATPase TssH [K11907]
